Lipids in an organism or community that the file does not name
Subsystem of Caulo_base (Unsaif/metabolic_modelling_advancements), a genome-scale metabolic model of an organism or community that the file does not name. It holds 5 reactions and 3 genes.
The model file names no subsystems; reactions are grouped by the subsystem or pathway that their identifiers have in BiGG, VMH, KEGG or MetaCyc, so a group may be only a fragment of its pathway.

1. Acetyl CoA C acyltransferase  decanoyl CoA, EC 2.3.1.16
   Acetyl-CoA + Decanoyl CoA <=> 3-Oxododecanoyl-CoA + CoA  (cytosol)
   Genes: YP_002516193.1

2. Acetyl CoA C acyltransferase  dodecanoyl CoA
   Acetyl-CoA + Dodecanoyl CoA n C120CoA <=> 3-Oxotetradecanoyl-CoA + CoA  (cytosol)
   Genes: YP_002516193.1

3. Acyl CoA dehydrogenase  2 methylbutnoyl CoA, EC 1.3.99.2
   O2 + 2 2-Methylbutanoyl-CoA => 2 H2O + 2 Trans-2-Methylbut-2-enoyl-CoA  (cytosol)
   Genes: YP_002515811.1

4. Acyl CoA dehydrogenase  decanoyl CoA, EC 1.1.1, 1.3.99.3
   NAD+ + Decanoyl CoA <=> Trans-Dec-2-enoyl-CoA + H+ + NADH  (cytosol)
   Genes: YP_002515811.1 or YP_002516785.1

5. Acyl CoA dehydrogenase  dodecanoyl CoA
   NAD+ + Dodecanoyl CoA n C120CoA <=> H+ + NADH + Trans Dodec 2 enoyl CoA  (cytosol)
   Genes: YP_002515811.1 or YP_002516785.1

Genes: YP_002516193.1, YP_002515811.1, YP_002516785.1